One subsystem of Generated from BioCyc Pathway/Genome Database (SystemsBioinformatics/pub-data), a genome-scale metabolic model of Pseudomonas putida KT2440: 6 reactions and 5 genes.
The model file names no subsystems; reactions are grouped by the subsystem or pathway that their identifiers have in BiGG, VMH, KEGG or MetaCyc, so a group may be only a fragment of its pathway.

reaction | equation | compartment | EC | gene rule | PMID
5-amino-1-(5-phospho-D-ribosyl)imidazole:carbon-dioxide ligase | 5-amino-1-(5-phospho-beta-D-ribosyl)imidazole + hydrogencarbonate + ATP → N5-carboxyaminoimidazole ribonucleotide + ADP + 2 H+ + phosphate | CCO-CYTOSOL | 6.3.4.18 | PP_5335 | -
5-carboxyamino-1-(5-phospho-D-ribosyl)imidazole carboxymutase | N5-carboxyaminoimidazole ribonucleotide → 5-amino-1-(5-phospho-D-ribosyl)imidazole-4-carboxylate | CCO-CYTOSOL | 5.4.99.18 | PP_5336 | -
1-(5-Phosphoribosyl)-5-amino-4-carboxyimidazole:L-aspartate ligase | 5-amino-1-(5-phospho-D-ribosyl)imidazole-4-carboxylate + L-aspartate + ATP → 5'-phosphoribosyl-4-(N-succinocarboxamide)-5-aminoimidazole + ADP + H+ + phosphate | CCO-CYTOSOL | 6.3.2.6 | PP_1240 | -
1-(5'-Phosphoribosyl)-5-amino-4-(N-succinocarboxamide)-imidazole | 5'-phosphoribosyl-4-(N-succinocarboxamide)-5-aminoimidazole → fumarate + 5-amino-1-(5-phospho-D-ribosyl)imidazole-4-carboxamide | CCO-CYTOSOL | 4.3.2.2 | PP_4016 | -
10-Formyltetrahydrofolate:5'-phosphoribosyl-5-amino-4- | 5-amino-1-(5-phospho-D-ribosyl)imidazole-4-carboxamide + a 10-formyltetrahydrofolate → 5-formamido-1-(5-phospho-D-ribosyl)-imidazole-4-carboxamide + a tetrahydrofolate | CCO-CYTOSOL | 2.1.2.3 | PP_4822 | -
IMP 1,2-hydrolase (decyclizing) | 5-formamido-1-(5-phospho-D-ribosyl)-imidazole-4-carboxamide → IMP + H2O | CCO-CYTOSOL | 3.5.4.10 | PP_4822 | -

Genes: PP_4016, PP_5336, PP_5335, PP_4822, PP_1240

Subsystem: inosine-5'-phosphate biosynthesis I